AGORA2 Stenotrophomonas maltophilia ISMMS3: ROS detoxification
Organism: Stenotrophomonas maltophilia ISMMS3
3 reactions and 10 genes.

1. Superoxide Dismutase (SPODM), EC 1.15.1.1
   2 H+ + 2 superoxide → Hydrogen peroxide + O2  (cytosol)
   Genes: (Stenotrophomonas_maltophilia_ISMMS3__.RAST.CDS.2976 or Stenotrophomonas_maltophilia_ISMMS3__.RAST.CDS.2547) or Stenotrophomonas_maltophilia_ISMMS3__.RAST.CDS.1520 or Stenotrophomonas_maltophilia_ISMMS3__.RAST.CDS.161 or Stenotrophomonas_maltophilia_ISMMS3__.RAST.CDS.160
   KEGG R00275; MetaNetX MNXR104498

2. hydrogen peroxide reductase (thioredoxin) (THIORDXi), EC 1.11.1.7
   Hydrogen peroxide + Reduced thioredoxin → 2 H2O + Oxidized thioredoxin  (cytosol)
   Genes: Stenotrophomonas_maltophilia_ISMMS3__.RAST.CDS.789 or Stenotrophomonas_maltophilia_ISMMS3__.RAST.CDS.2557 or Stenotrophomonas_maltophilia_ISMMS3__.RAST.CDS.4020
   MetaNetX MNXR84323

3. Hydrogen-Peroxide:Hydrogen-Peroxide Oxidoreductase Ec:1.11.1.6 (r0010)
   2 Hydrogen peroxide → 2 H2O + O2  (cytosol)
   Genes: Stenotrophomonas_maltophilia_ISMMS3__.RAST.CDS.301 or Stenotrophomonas_maltophilia_ISMMS3__.RAST.CDS.1299
   MetaNetX MNXR1045

Genes: Stenotrophomonas_maltophilia_ISMMS3__.RAST.CDS.2976, Stenotrophomonas_maltophilia_ISMMS3__.RAST.CDS.2547, Stenotrophomonas_maltophilia_ISMMS3__.RAST.CDS.1520, Stenotrophomonas_maltophilia_ISMMS3__.RAST.CDS.161, Stenotrophomonas_maltophilia_ISMMS3__.RAST.CDS.160, Stenotrophomonas_maltophilia_ISMMS3__.RAST.CDS.789, Stenotrophomonas_maltophilia_ISMMS3__.RAST.CDS.2557, Stenotrophomonas_maltophilia_ISMMS3__.RAST.CDS.4020, Stenotrophomonas_maltophilia_ISMMS3__.RAST.CDS.301, Stenotrophomonas_maltophilia_ISMMS3__.RAST.CDS.1299